One subsystem of AGORA2 Escherichia coli O127 H6 str E2348 69, a genome-scale metabolic model of Escherichia coli O127 H6 str E2348 69, version 2.01: 15 reactions and 19 genes.

reaction | equation | compartment | EC | gene rule | PMID
5aizc decarboxylase | 5-amino-1-(5-phospho-D-ribosyl)imidazole-4-carboxylate + H+ → 5-amino-1-(5-phospho-D-ribosyl)imidazole + CO2 | cytosol | 4.1.1.21 | (E2348C_RS02390 and E2348C_RS02385) or E2348C_RS02385 or E2348C_RS02390 | -
Adenosine Deaminase | Adenosine + H2O + H+ → Inosine + Ammonium | cytosol | 3.5.4.4 | E2348C_RS09135 | -
Purine-Nucleoside Phosphorylase (Inosine) | Inosine + phosphate ⇌ Hypoxanthine + alpha-D-Ribose 1-phosphate | cytosol | 2.4.2.1, 2.4.2.15 | E2348C_RS25240 or E2348C_RS13920 | -
Purine-Nucleoside Phosphorylase (Deoxyinosine) | Deoxyinosine + phosphate ⇌ 2-Deoxy-D-ribose 1-phosphate + Hypoxanthine | cytosol | 2.4.2.1, 2.4.2.4 | E2348C_RS25240 or E2348C_RS13920 | -
Purine-Nucleoside Phosphorylase (Deoxyadenosine) | 2-deoxyadenosine + phosphate ⇌ 2-Deoxy-D-ribose 1-phosphate + Adenine | cytosol | 2.4.2.1 | E2348C_RS25240 or E2348C_RS13920 | -
Purine-Nucleoside Phosphorylase (Deoxyguanosine) | Deoxyguanosine + phosphate ⇌ 2-Deoxy-D-ribose 1-phosphate + Guanine | cytosol | 2.4.2.1, 2.4.2.4 | E2348C_RS25240 or E2348C_RS13920 | -
Guanine Deaminase | Guanine + H2O + H+ → Ammonium + Xanthine | cytosol | 3.5.4.3 | E2348C_RS16825 | -
Xanthine phosphoribosyltransferase, reversible | Diphosphate + Xanthosine 5-phosphate ⇌ 5-Phospho-alpha-D-ribose 1-diphosphate + Xanthine | cytosol | 2.4.2.22, 2.4.2.8 | E2348C_RS00660 or E2348C_RS01225 | -
Xanthine:NAD+ Oxidoreductase | H2O + NAD+ + Xanthine → H+ + NADH + Urate | cytosol | 1.17.1.4 | E2348C_RS16730 and E2348C_RS16740 and E2348C_RS16735 | -
Purine-Nucleoside Phosphorylase (Guanosine) | Guanosine + phosphate ⇌ Guanine + alpha-D-Ribose 1-phosphate | cytosol | 2.4.2.1, 2.4.2.15 | E2348C_RS25240 or E2348C_RS13920 | -
adenosine hydrolase | Adenosine + H2O → Adenine + D-ribose | cytosol | 3.2.2.8 | E2348C_RS12360 or E2348C_RS00150 | -
allantoinase | Allantoin + H2O → allantoate + H+ | cytosol | 3.5.2.5 | E2348C_RS02335 | -
5-Nucleotidase (IMP) | H2O + IMP → Inosine + phosphate | cytosol | 3.1.3.5, 3.1.3.99 | E2348C_RS22805 or E2348C_RS02175 or E2348C_RS22810 or E2348C_RS22820 | -
ureidoglycolate dehydrogenase | NAD+ + (-)-Ureidoglycolate → H+ + NADH + Oxalureate | cytosol | 1.1.1.154 | E2348C_RS02360 | -
(S)-urdglyc[c]:nad[c]P+ oxidoreductase | NADP+ + (-)-Ureidoglycolate ⇌ H+ + NADPH + Oxalureate | cytosol | 1.1.1.154 | E2348C_RS02360 | -

Genes: E2348C_RS02390, E2348C_RS02385, E2348C_RS09135, E2348C_RS12360, E2348C_RS00150, E2348C_RS02335, E2348C_RS16825, E2348C_RS22805, E2348C_RS02175, E2348C_RS22810, E2348C_RS22820, E2348C_RS25240, E2348C_RS13920, E2348C_RS02360, E2348C_RS00660, E2348C_RS01225, E2348C_RS16730, E2348C_RS16740, E2348C_RS16735

Subsystem: Purine catabolism